Choline-phosphate cytidylyltransferase A (gene PCYT1A, UniProt P49585, HMDBP00755, locus 3q29); also called CCT A, CCT-alpha, CT A, CTP:phosphocholine cytidylyltransferase A, Phosphorylcholine transferase A (part 14 of 15)

Organism: Homo sapiens

Pathways:
Phosphatidylcholine Biosynthesis PC(20:4(8Z,11Z,14Z,17Z)/22:0) (SMP14757); Phosphatidylcholine Biosynthesis PC(20:4(8Z,11Z,14Z,17Z)/22:1(13Z)) (SMP14758); Phosphatidylcholine Biosynthesis PC(20:4(8Z,11Z,14Z,17Z)/22:2(13Z,16Z)) (SMP14759); Phosphatidylcholine Biosynthesis PC(20:4(8Z,11Z,14Z,17Z)/22:4(7Z,10Z,13Z,16Z)) (SMP14760); Phosphatidylcholine Biosynthesis PC(20:4(8Z,11Z,14Z,17Z)/22:5(4Z,7Z,10Z,13Z,16Z)) (SMP14761); Phosphatidylcholine Biosynthesis PC(20:4(8Z,11Z,14Z,17Z)/22:5(7Z,10Z,13Z,16Z,19Z)) (SMP14762); Phosphatidylcholine Biosynthesis PC(20:4(8Z,11Z,14Z,17Z)/22:6(4Z,7Z,10Z,13Z,16Z,19Z)) (SMP14763); Phosphatidylcholine Biosynthesis PC(20:4(8Z,11Z,14Z,17Z)/24:0) (SMP14764); Phosphatidylcholine Biosynthesis PC(20:4(8Z,11Z,14Z,17Z)/24:1(15Z)) (SMP14765); Phosphatidylcholine Biosynthesis PC(20:5(5Z,8Z,11Z,14Z,17Z)/14:0) (SMP14766); Phosphatidylcholine Biosynthesis PC(20:5(5Z,8Z,11Z,14Z,17Z)/14:1(9Z)) (SMP14767); Phosphatidylcholine Biosynthesis PC(20:5(5Z,8Z,11Z,14Z,17Z)/15:0) (SMP14768); Phosphatidylcholine Biosynthesis PC(20:5(5Z,8Z,11Z,14Z,17Z)/16:0) (SMP14769); Phosphatidylcholine Biosynthesis PC(20:5(5Z,8Z,11Z,14Z,17Z)/16:1(9Z)) (SMP14770); Phosphatidylcholine Biosynthesis PC(20:5(5Z,8Z,11Z,14Z,17Z)/18:0) (SMP14771); Phosphatidylcholine Biosynthesis PC(20:5(5Z,8Z,11Z,14Z,17Z)/18:1(11Z)) (SMP14772); Phosphatidylcholine Biosynthesis PC(20:5(5Z,8Z,11Z,14Z,17Z)/18:1(9Z)) (SMP14773); Phosphatidylcholine Biosynthesis PC(20:5(5Z,8Z,11Z,14Z,17Z)/18:2(9Z,12Z)) (SMP14774); Phosphatidylcholine Biosynthesis PC(20:5(5Z,8Z,11Z,14Z,17Z)/18:3(6Z,9Z,12Z)) (SMP14775); Phosphatidylcholine Biosynthesis PC(20:5(5Z,8Z,11Z,14Z,17Z)/18:3(9Z,12Z,15Z)) (SMP14776); Phosphatidylcholine Biosynthesis PC(20:5(5Z,8Z,11Z,14Z,17Z)/18:4(6Z,9Z,12Z,15Z)) (SMP14777); Phosphatidylcholine Biosynthesis PC(20:5(5Z,8Z,11Z,14Z,17Z)/20:0) (SMP14778); Phosphatidylcholine Biosynthesis PC(20:5(5Z,8Z,11Z,14Z,17Z)/20:1(11Z)) (SMP14779); Phosphatidylcholine Biosynthesis PC(20:5(5Z,8Z,11Z,14Z,17Z)/20:2(11Z,14Z)) (SMP14780); Phosphatidylcholine Biosynthesis PC(20:5(5Z,8Z,11Z,14Z,17Z)/20:3(5Z,8Z,11Z)) (SMP14781); Phosphatidylcholine Biosynthesis PC(20:5(5Z,8Z,11Z,14Z,17Z)/20:3(8Z,11Z,14Z)) (SMP14782); Phosphatidylcholine Biosynthesis PC(20:5(5Z,8Z,11Z,14Z,17Z)/20:4(5Z,8Z,11Z,14Z)) (SMP14783); Phosphatidylcholine Biosynthesis PC(20:5(5Z,8Z,11Z,14Z,17Z)/20:4(8Z,11Z,14Z,17Z)) (SMP14784); Phosphatidylcholine Biosynthesis PC(20:5(5Z,8Z,11Z,14Z,17Z)/20:5(5Z,8Z,11Z,14Z,17Z)) (SMP14785); Phosphatidylcholine Biosynthesis PC(20:5(5Z,8Z,11Z,14Z,17Z)/22:0) (SMP14786); Phosphatidylcholine Biosynthesis PC(20:5(5Z,8Z,11Z,14Z,17Z)/22:1(13Z)) (SMP14787); Phosphatidylcholine Biosynthesis PC(20:5(5Z,8Z,11Z,14Z,17Z)/22:2(13Z,16Z)) (SMP14788); Phosphatidylcholine Biosynthesis PC(20:5(5Z,8Z,11Z,14Z,17Z)/22:4(7Z,10Z,13Z,16Z)) (SMP14789); Phosphatidylcholine Biosynthesis PC(20:5(5Z,8Z,11Z,14Z,17Z)/22:5(4Z,7Z,10Z,13Z,16Z)) (SMP14790); Phosphatidylcholine Biosynthesis PC(20:5(5Z,8Z,11Z,14Z,17Z)/22:5(7Z,10Z,13Z,16Z,19Z)) (SMP14791); Phosphatidylcholine Biosynthesis PC(20:5(5Z,8Z,11Z,14Z,17Z)/22:6(4Z,7Z,10Z,13Z,16Z,19Z)) (SMP14792); Phosphatidylcholine Biosynthesis PC(20:5(5Z,8Z,11Z,14Z,17Z)/24:0) (SMP14793); Phosphatidylcholine Biosynthesis PC(20:5(5Z,8Z,11Z,14Z,17Z)/24:1(15Z)) (SMP14794); Phosphatidylcholine Biosynthesis PC(22:0/14:0) (SMP14795); Phosphatidylcholine Biosynthesis PC(22:0/14:1(9Z)) (SMP14796); Phosphatidylcholine Biosynthesis PC(22:0/15:0) (SMP14797); Phosphatidylcholine Biosynthesis PC(22:0/16:0) (SMP14798); Phosphatidylcholine Biosynthesis PC(22:0/16:1(9Z)) (SMP14799); Phosphatidylcholine Biosynthesis PC(22:0/18:0) (SMP14800); Phosphatidylcholine Biosynthesis PC(22:0/18:1(11Z)) (SMP14801); Phosphatidylcholine Biosynthesis PC(22:0/18:1(9Z)) (SMP14802); Phosphatidylcholine Biosynthesis PC(22:0/18:2(9Z,12Z)) (SMP14803); Phosphatidylcholine Biosynthesis PC(22:0/18:3(6Z,9Z,12Z)) (SMP14804); Phosphatidylcholine Biosynthesis PC(22:0/18:3(9Z,12Z,15Z)) (SMP14805); Phosphatidylcholine Biosynthesis PC(22:0/18:4(6Z,9Z,12Z,15Z)) (SMP14806); Phosphatidylcholine Biosynthesis PC(22:0/20:0) (SMP14807); Phosphatidylcholine Biosynthesis PC(22:0/20:1(11Z)) (SMP14808); Phosphatidylcholine Biosynthesis PC(22:0/20:2(11Z,14Z)) (SMP14809); Phosphatidylcholine Biosynthesis PC(22:0/20:3(5Z,8Z,11Z)) (SMP14810); Phosphatidylcholine Biosynthesis PC(22:0/20:3(8Z,11Z,14Z)) (SMP14811); Phosphatidylcholine Biosynthesis PC(22:0/20:4(5Z,8Z,11Z,14Z)) (SMP14812); Phosphatidylcholine Biosynthesis PC(22:0/20:4(8Z,11Z,14Z,17Z)) (SMP14813); Phosphatidylcholine Biosynthesis PC(22:0/20:5(5Z,8Z,11Z,14Z,17Z)) (SMP14814); Phosphatidylcholine Biosynthesis PC(22:0/22:0) (SMP14815); Phosphatidylcholine Biosynthesis PC(22:0/22:1(13Z)) (SMP14816); Phosphatidylcholine Biosynthesis PC(22:0/22:2(13Z,16Z)) (SMP14817); Phosphatidylcholine Biosynthesis PC(22:0/22:4(7Z,10Z,13Z,16Z)) (SMP14818); Phosphatidylcholine Biosynthesis PC(22:0/22:5(4Z,7Z,10Z,13Z,16Z)) (SMP14819); Phosphatidylcholine Biosynthesis PC(22:0/22:5(7Z,10Z,13Z,16Z,19Z)) (SMP14820); Phosphatidylcholine Biosynthesis PC(22:0/22:6(4Z,7Z,10Z,13Z,16Z,19Z)) (SMP14821); Phosphatidylcholine Biosynthesis PC(22:0/24:0) (SMP14822); Phosphatidylcholine Biosynthesis PC(22:0/24:1(15Z)) (SMP14823); Phosphatidylcholine Biosynthesis PC(22:1(13Z)/14:0) (SMP14824); Phosphatidylcholine Biosynthesis PC(22:1(13Z)/14:1(9Z)) (SMP14825); Phosphatidylcholine Biosynthesis PC(22:1(13Z)/15:0) (SMP14826); Phosphatidylcholine Biosynthesis PC(22:1(13Z)/16:0) (SMP14827); Phosphatidylcholine Biosynthesis PC(22:1(13Z)/16:1(9Z)) (SMP14828); Phosphatidylcholine Biosynthesis PC(22:1(13Z)/18:0) (SMP14829); Phosphatidylcholine Biosynthesis PC(22:1(13Z)/18:1(11Z)) (SMP14830); Phosphatidylcholine Biosynthesis PC(22:1(13Z)/18:1(9Z)) (SMP14831); Phosphatidylcholine Biosynthesis PC(22:1(13Z)/18:2(9Z,12Z)) (SMP14832); Phosphatidylcholine Biosynthesis PC(22:1(13Z)/18:3(6Z,9Z,12Z)) (SMP14833); Phosphatidylcholine Biosynthesis PC(22:1(13Z)/18:3(9Z,12Z,15Z)) (SMP14834); Phosphatidylcholine Biosynthesis PC(22:1(13Z)/18:4(6Z,9Z,12Z,15Z)) (SMP14835); Phosphatidylcholine Biosynthesis PC(22:1(13Z)/20:0) (SMP14836); Phosphatidylcholine Biosynthesis PC(22:1(13Z)/20:1(11Z)) (SMP14837); Phosphatidylcholine Biosynthesis PC(22:1(13Z)/20:2(11Z,14Z)) (SMP14838); Phosphatidylcholine Biosynthesis PC(22:1(13Z)/20:3(5Z,8Z,11Z)) (SMP14839); Phosphatidylcholine Biosynthesis PC(22:1(13Z)/20:3(8Z,11Z,14Z)) (SMP14840); Phosphatidylcholine Biosynthesis PC(22:1(13Z)/20:4(5Z,8Z,11Z,14Z)) (SMP14841); Phosphatidylcholine Biosynthesis PC(22:1(13Z)/20:4(8Z,11Z,14Z,17Z)) (SMP14842); Phosphatidylcholine Biosynthesis PC(22:1(13Z)/20:5(5Z,8Z,11Z,14Z,17Z)) (SMP14843); Phosphatidylcholine Biosynthesis PC(22:1(13Z)/22:0) (SMP14844); Phosphatidylcholine Biosynthesis PC(22:1(13Z)/22:1(13Z)) (SMP14845); Phosphatidylcholine Biosynthesis PC(22:1(13Z)/22:2(13Z,16Z)) (SMP14846); Phosphatidylcholine Biosynthesis PC(22:1(13Z)/22:4(7Z,10Z,13Z,16Z)) (SMP14847); Phosphatidylcholine Biosynthesis PC(22:1(13Z)/22:5(4Z,7Z,10Z,13Z,16Z)) (SMP14848); Phosphatidylcholine Biosynthesis PC(22:1(13Z)/22:5(7Z,10Z,13Z,16Z,19Z)) (SMP14849); Phosphatidylcholine Biosynthesis PC(22:1(13Z)/22:6(4Z,7Z,10Z,13Z,16Z,19Z)) (SMP14850); Phosphatidylcholine Biosynthesis PC(22:1(13Z)/24:0) (SMP14851); Phosphatidylcholine Biosynthesis PC(22:1(13Z)/24:1(15Z)) (SMP14852); Phosphatidylcholine Biosynthesis PC(22:2(13Z,16Z)/14:0) (SMP14853); Phosphatidylcholine Biosynthesis PC(22:2(13Z,16Z)/14:1(9Z)) (SMP14854); Phosphatidylcholine Biosynthesis PC(22:2(13Z,16Z)/15:0) (SMP14855); Phosphatidylcholine Biosynthesis PC(22:2(13Z,16Z)/16:0) (SMP14856); Phosphatidylcholine Biosynthesis PC(22:2(13Z,16Z)/16:1(9Z)) (SMP14857); Phosphatidylcholine Biosynthesis PC(22:2(13Z,16Z)/18:0) (SMP14858); Phosphatidylcholine Biosynthesis PC(22:2(13Z,16Z)/18:1(11Z)) (SMP14859); Phosphatidylcholine Biosynthesis PC(22:2(13Z,16Z)/18:1(9Z)) (SMP14860); Phosphatidylcholine Biosynthesis PC(22:2(13Z,16Z)/18:2(9Z,12Z)) (SMP14861); Phosphatidylcholine Biosynthesis PC(22:2(13Z,16Z)/18:3(6Z,9Z,12Z)) (SMP14862); Phosphatidylcholine Biosynthesis PC(22:2(13Z,16Z)/18:3(9Z,12Z,15Z)) (SMP14863); Phosphatidylcholine Biosynthesis PC(22:2(13Z,16Z)/18:4(6Z,9Z,12Z,15Z)) (SMP14864); Phosphatidylcholine Biosynthesis PC(22:2(13Z,16Z)/20:0) (SMP14865); Phosphatidylcholine Biosynthesis PC(22:2(13Z,16Z)/20:1(11Z)) (SMP14866); Phosphatidylcholine Biosynthesis PC(22:2(13Z,16Z)/20:2(11Z,14Z)) (SMP14867); Phosphatidylcholine Biosynthesis PC(22:2(13Z,16Z)/20:3(5Z,8Z,11Z)) (SMP14868); Phosphatidylcholine Biosynthesis PC(22:2(13Z,16Z)/20:3(8Z,11Z,14Z)) (SMP14869); Phosphatidylcholine Biosynthesis PC(22:2(13Z,16Z)/20:4(5Z,8Z,11Z,14Z)) (SMP14870); Phosphatidylcholine Biosynthesis PC(22:2(13Z,16Z)/20:4(8Z,11Z,14Z,17Z)) (SMP14871); Phosphatidylcholine Biosynthesis PC(22:2(13Z,16Z)/20:5(5Z,8Z,11Z,14Z,17Z)) (SMP14872); Phosphatidylcholine Biosynthesis PC(22:2(13Z,16Z)/22:0) (SMP14873); Phosphatidylcholine Biosynthesis PC(22:2(13Z,16Z)/22:1(13Z)) (SMP14874); Phosphatidylcholine Biosynthesis PC(22:2(13Z,16Z)/22:2(13Z,16Z)) (SMP14875); Phosphatidylcholine Biosynthesis PC(22:2(13Z,16Z)/22:4(7Z,10Z,13Z,16Z)) (SMP14876); Phosphatidylcholine Biosynthesis PC(22:2(13Z,16Z)/22:5(4Z,7Z,10Z,13Z,16Z)) (SMP14877); Phosphatidylcholine Biosynthesis PC(22:2(13Z,16Z)/22:5(7Z,10Z,13Z,16Z,19Z)) (SMP14878); Phosphatidylcholine Biosynthesis PC(22:2(13Z,16Z)/22:6(4Z,7Z,10Z,13Z,16Z,19Z)) (SMP14879); Phosphatidylcholine Biosynthesis PC(22:2(13Z,16Z)/24:0) (SMP14880); Phosphatidylcholine Biosynthesis PC(22:2(13Z,16Z)/24:1(15Z)) (SMP14881); Phosphatidylcholine Biosynthesis PC(22:4(7Z,10Z,13Z,16Z)/14:0) (SMP14882); Phosphatidylcholine Biosynthesis PC(22:4(7Z,10Z,13Z,16Z)/14:1(9Z)) (SMP14883); Phosphatidylcholine Biosynthesis PC(22:4(7Z,10Z,13Z,16Z)/15:0) (SMP14884); Phosphatidylcholine Biosynthesis PC(22:4(7Z,10Z,13Z,16Z)/16:0) (SMP14885); Phosphatidylcholine Biosynthesis PC(22:4(7Z,10Z,13Z,16Z)/16:1(9Z)) (SMP14886); Phosphatidylcholine Biosynthesis PC(22:4(7Z,10Z,13Z,16Z)/18:0) (SMP14887); Phosphatidylcholine Biosynthesis PC(22:4(7Z,10Z,13Z,16Z)/18:1(11Z)) (SMP14888); Phosphatidylcholine Biosynthesis PC(22:4(7Z,10Z,13Z,16Z)/18:1(9Z)) (SMP14889); Phosphatidylcholine Biosynthesis PC(22:4(7Z,10Z,13Z,16Z)/18:2(9Z,12Z)) (SMP14890); Phosphatidylcholine Biosynthesis PC(22:4(7Z,10Z,13Z,16Z)/18:3(6Z,9Z,12Z)) (SMP14891); Phosphatidylcholine Biosynthesis PC(22:4(7Z,10Z,13Z,16Z)/18:3(9Z,12Z,15Z)) (SMP14892); Phosphatidylcholine Biosynthesis PC(22:4(7Z,10Z,13Z,16Z)/18:4(6Z,9Z,12Z,15Z)) (SMP14893); Phosphatidylcholine Biosynthesis PC(22:4(7Z,10Z,13Z,16Z)/20:0) (SMP14894); Phosphatidylcholine Biosynthesis PC(22:4(7Z,10Z,13Z,16Z)/20:1(11Z)) (SMP14895); Phosphatidylcholine Biosynthesis PC(22:4(7Z,10Z,13Z,16Z)/20:2(11Z,14Z)) (SMP14896); Phosphatidylcholine Biosynthesis PC(22:4(7Z,10Z,13Z,16Z)/20:3(5Z,8Z,11Z)) (SMP14897); Phosphatidylcholine Biosynthesis PC(22:4(7Z,10Z,13Z,16Z)/20:3(8Z,11Z,14Z)) (SMP14898); Phosphatidylcholine Biosynthesis PC(22:4(7Z,10Z,13Z,16Z)/20:4(5Z,8Z,11Z,14Z)) (SMP14899); Phosphatidylcholine Biosynthesis PC(22:4(7Z,10Z,13Z,16Z)/20:4(8Z,11Z,14Z,17Z)) (SMP14900); Phosphatidylcholine Biosynthesis PC(22:4(7Z,10Z,13Z,16Z)/20:5(5Z,8Z,11Z,14Z,17Z)) (SMP14901); Phosphatidylcholine Biosynthesis PC(22:4(7Z,10Z,13Z,16Z)/22:0) (SMP14902); Phosphatidylcholine Biosynthesis PC(22:4(7Z,10Z,13Z,16Z)/22:1(13Z)) (SMP14903); Phosphatidylcholine Biosynthesis PC(22:4(7Z,10Z,13Z,16Z)/22:2(13Z,16Z)) (SMP14904); Phosphatidylcholine Biosynthesis PC(22:4(7Z,10Z,13Z,16Z)/22:4(7Z,10Z,13Z,16Z)) (SMP14905); Phosphatidylcholine Biosynthesis PC(22:4(7Z,10Z,13Z,16Z)/22:5(4Z,7Z,10Z,13Z,16Z)) (SMP14906); Phosphatidylcholine Biosynthesis PC(22:4(7Z,10Z,13Z,16Z)/22:5(7Z,10Z,13Z,16Z,19Z)) (SMP14907); Phosphatidylcholine Biosynthesis PC(22:4(7Z,10Z,13Z,16Z)/22:6(4Z,7Z,10Z,13Z,16Z,19Z)) (SMP14908); Phosphatidylcholine Biosynthesis PC(22:4(7Z,10Z,13Z,16Z)/24:0) (SMP14909); Phosphatidylcholine Biosynthesis PC(22:4(7Z,10Z,13Z,16Z)/24:1(15Z)) (SMP14910); Phosphatidylcholine Biosynthesis PC(22:5(4Z,7Z,10Z,13Z,16Z)/14:0) (SMP14911); Phosphatidylcholine Biosynthesis PC(22:5(4Z,7Z,10Z,13Z,16Z)/14:1(9Z)) (SMP14912); Phosphatidylcholine Biosynthesis PC(22:5(4Z,7Z,10Z,13Z,16Z)/15:0) (SMP14913); Phosphatidylcholine Biosynthesis PC(22:5(4Z,7Z,10Z,13Z,16Z)/16:0) (SMP14914); Phosphatidylcholine Biosynthesis PC(22:5(4Z,7Z,10Z,13Z,16Z)/16:1(9Z)) (SMP14915); Phosphatidylcholine Biosynthesis PC(22:5(4Z,7Z,10Z,13Z,16Z)/18:0) (SMP14916); Phosphatidylcholine Biosynthesis PC(22:5(4Z,7Z,10Z,13Z,16Z)/18:1(11Z)) (SMP14917); Phosphatidylcholine Biosynthesis PC(22:5(4Z,7Z,10Z,13Z,16Z)/18:1(9Z)) (SMP14918); Phosphatidylcholine Biosynthesis PC(22:5(4Z,7Z,10Z,13Z,16Z)/18:2(9Z,12Z)) (SMP14919); Phosphatidylcholine Biosynthesis PC(22:5(4Z,7Z,10Z,13Z,16Z)/18:3(6Z,9Z,12Z)) (SMP14920); Phosphatidylcholine Biosynthesis PC(22:5(4Z,7Z,10Z,13Z,16Z)/18:3(9Z,12Z,15Z)) (SMP14921); Phosphatidylcholine Biosynthesis PC(22:5(4Z,7Z,10Z,13Z,16Z)/18:4(6Z,9Z,12Z,15Z)) (SMP14922); Phosphatidylcholine Biosynthesis PC(22:5(4Z,7Z,10Z,13Z,16Z)/20:0) (SMP14923); Phosphatidylcholine Biosynthesis PC(22:5(4Z,7Z,10Z,13Z,16Z)/20:1(11Z)) (SMP14924); Phosphatidylcholine Biosynthesis PC(22:5(4Z,7Z,10Z,13Z,16Z)/20:2(11Z,14Z)) (SMP14925); Phosphatidylcholine Biosynthesis PC(22:5(4Z,7Z,10Z,13Z,16Z)/20:3(5Z,8Z,11Z)) (SMP14926); Phosphatidylcholine Biosynthesis PC(22:5(4Z,7Z,10Z,13Z,16Z)/20:3(8Z,11Z,14Z)) (SMP14927); Phosphatidylcholine Biosynthesis PC(22:5(4Z,7Z,10Z,13Z,16Z)/20:4(5Z,8Z,11Z,14Z)) (SMP14928); Phosphatidylcholine Biosynthesis PC(22:5(4Z,7Z,10Z,13Z,16Z)/20:4(8Z,11Z,14Z,17Z)) (SMP14929); Phosphatidylcholine Biosynthesis PC(22:5(4Z,7Z,10Z,13Z,16Z)/20:5(5Z,8Z,11Z,14Z,17Z)) (SMP14930); Phosphatidylcholine Biosynthesis PC(22:5(4Z,7Z,10Z,13Z,16Z)/22:0) (SMP14931); Phosphatidylcholine Biosynthesis PC(22:5(4Z,7Z,10Z,13Z,16Z)/22:1(13Z)) (SMP14932); Phosphatidylcholine Biosynthesis PC(22:5(4Z,7Z,10Z,13Z,16Z)/22:2(13Z,16Z)) (SMP14933); Phosphatidylcholine Biosynthesis PC(22:5(4Z,7Z,10Z,13Z,16Z)/22:4(7Z,10Z,13Z,16Z)) (SMP14934); Phosphatidylcholine Biosynthesis PC(22:5(4Z,7Z,10Z,13Z,16Z)/22:5(4Z,7Z,10Z,13Z,16Z)) (SMP14935); Phosphatidylcholine Biosynthesis PC(22:5(4Z,7Z,10Z,13Z,16Z)/22:5(7Z,10Z,13Z,16Z,19Z)) (SMP14936); Phosphatidylcholine Biosynthesis PC(22:5(4Z,7Z,10Z,13Z,16Z)/22:6(4Z,7Z,10Z,13Z,16Z,19Z)) (SMP14937); Phosphatidylcholine Biosynthesis PC(22:5(4Z,7Z,10Z,13Z,16Z)/24:0) (SMP14938); Phosphatidylcholine Biosynthesis PC(22:5(4Z,7Z,10Z,13Z,16Z)/24:1(15Z)) (SMP14939); Phosphatidylcholine Biosynthesis PC(22:5(7Z,10Z,13Z,16Z,19Z)/14:0) (SMP14940); Phosphatidylcholine Biosynthesis PC(22:5(7Z,10Z,13Z,16Z,19Z)/14:1(9Z)) (SMP14941); Phosphatidylcholine Biosynthesis PC(22:5(7Z,10Z,13Z,16Z,19Z)/15:0) (SMP14942); Phosphatidylcholine Biosynthesis PC(22:5(7Z,10Z,13Z,16Z,19Z)/16:0) (SMP14943); Phosphatidylcholine Biosynthesis PC(22:5(7Z,10Z,13Z,16Z,19Z)/16:1(9Z)) (SMP14944); Phosphatidylcholine Biosynthesis PC(22:5(7Z,10Z,13Z,16Z,19Z)/18:0) (SMP14945); Phosphatidylcholine Biosynthesis PC(22:5(7Z,10Z,13Z,16Z,19Z)/18:1(11Z)) (SMP14946); Phosphatidylcholine Biosynthesis PC(22:5(7Z,10Z,13Z,16Z,19Z)/18:1(9Z)) (SMP14947); Phosphatidylcholine Biosynthesis PC(22:5(7Z,10Z,13Z,16Z,19Z)/18:2(9Z,12Z)) (SMP14948); Phosphatidylcholine Biosynthesis PC(22:5(7Z,10Z,13Z,16Z,19Z)/18:3(6Z,9Z,12Z)) (SMP14949); Phosphatidylcholine Biosynthesis PC(22:5(7Z,10Z,13Z,16Z,19Z)/18:3(9Z,12Z,15Z)) (SMP14950); Phosphatidylcholine Biosynthesis PC(22:5(7Z,10Z,13Z,16Z,19Z)/18:4(6Z,9Z,12Z,15Z)) (SMP14951); Phosphatidylcholine Biosynthesis PC(22:5(7Z,10Z,13Z,16Z,19Z)/20:0) (SMP14952); Phosphatidylcholine Biosynthesis PC(22:5(7Z,10Z,13Z,16Z,19Z)/20:1(11Z)) (SMP14953); Phosphatidylcholine Biosynthesis PC(22:5(7Z,10Z,13Z,16Z,19Z)/20:2(11Z,14Z)) (SMP14954); Phosphatidylcholine Biosynthesis PC(22:5(7Z,10Z,13Z,16Z,19Z)/20:3(5Z,8Z,11Z)) (SMP14955); Phosphatidylcholine Biosynthesis PC(22:5(7Z,10Z,13Z,16Z,19Z)/20:3(8Z,11Z,14Z)) (SMP14956); Phosphatidylcholine Biosynthesis PC(22:5(7Z,10Z,13Z,16Z,19Z)/20:4(5Z,8Z,11Z,14Z)) (SMP14957); Phosphatidylcholine Biosynthesis PC(22:5(7Z,10Z,13Z,16Z,19Z)/20:4(8Z,11Z,14Z,17Z)) (SMP14958); Phosphatidylcholine Biosynthesis PC(22:5(7Z,10Z,13Z,16Z,19Z)/20:5(5Z,8Z,11Z,14Z,17Z)) (SMP14959); Phosphatidylcholine Biosynthesis PC(22:5(7Z,10Z,13Z,16Z,19Z)/22:0) (SMP14960); Phosphatidylcholine Biosynthesis PC(22:5(7Z,10Z,13Z,16Z,19Z)/22:1(13Z)) (SMP14961); Phosphatidylcholine Biosynthesis PC(22:5(7Z,10Z,13Z,16Z,19Z)/22:2(13Z,16Z)) (SMP14962); Phosphatidylcholine Biosynthesis PC(22:5(7Z,10Z,13Z,16Z,19Z)/22:4(7Z,10Z,13Z,16Z)) (SMP14963); Phosphatidylcholine Biosynthesis PC(22:5(7Z,10Z,13Z,16Z,19Z)/22:5(4Z,7Z,10Z,13Z,16Z)) (SMP14964); Phosphatidylcholine Biosynthesis PC(22:5(7Z,10Z,13Z,16Z,19Z)/22:5(7Z,10Z,13Z,16Z,19Z)) (SMP14965); Phosphatidylcholine Biosynthesis PC(22:5(7Z,10Z,13Z,16Z,19Z)/22:6(4Z,7Z,10Z,13Z,16Z,19Z)) (SMP14966); Phosphatidylcholine Biosynthesis PC(22:5(7Z,10Z,13Z,16Z,19Z)/24:0) (SMP14967); Phosphatidylcholine Biosynthesis PC(22:5(7Z,10Z,13Z,16Z,19Z)/24:1(15Z)) (SMP14968); Phosphatidylcholine Biosynthesis PC(22:6(4Z,7Z,10Z,13Z,16Z,19Z)/14:0) (SMP14969); Phosphatidylcholine Biosynthesis PC(22:6(4Z,7Z,10Z,13Z,16Z,19Z)/14:1(9Z)) (SMP14970); Phosphatidylcholine Biosynthesis PC(22:6(4Z,7Z,10Z,13Z,16Z,19Z)/15:0) (SMP14971); Phosphatidylcholine Biosynthesis PC(22:6(4Z,7Z,10Z,13Z,16Z,19Z)/16:0) (SMP14972); Phosphatidylcholine Biosynthesis PC(22:6(4Z,7Z,10Z,13Z,16Z,19Z)/16:1(9Z)) (SMP14973); Phosphatidylcholine Biosynthesis PC(22:6(4Z,7Z,10Z,13Z,16Z,19Z)/18:0) (SMP14974); Phosphatidylcholine Biosynthesis PC(22:6(4Z,7Z,10Z,13Z,16Z,19Z)/18:1(11Z)) (SMP14975); Phosphatidylcholine Biosynthesis PC(22:6(4Z,7Z,10Z,13Z,16Z,19Z)/18:1(9Z)) (SMP14976); Phosphatidylcholine Biosynthesis PC(22:6(4Z,7Z,10Z,13Z,16Z,19Z)/18:2(9Z,12Z)) (SMP14977); Phosphatidylcholine Biosynthesis PC(22:6(4Z,7Z,10Z,13Z,16Z,19Z)/18:3(6Z,9Z,12Z)) (SMP14978); Phosphatidylcholine Biosynthesis PC(22:6(4Z,7Z,10Z,13Z,16Z,19Z)/18:3(9Z,12Z,15Z)) (SMP14979); Phosphatidylcholine Biosynthesis PC(22:6(4Z,7Z,10Z,13Z,16Z,19Z)/18:4(6Z,9Z,12Z,15Z)) (SMP14980); Phosphatidylcholine Biosynthesis PC(22:6(4Z,7Z,10Z,13Z,16Z,19Z)/20:0) (SMP14981); Phosphatidylcholine Biosynthesis PC(22:6(4Z,7Z,10Z,13Z,16Z,19Z)/20:1(11Z)) (SMP14982); Phosphatidylcholine Biosynthesis PC(22:6(4Z,7Z,10Z,13Z,16Z,19Z)/20:2(11Z,14Z)) (SMP14983); Phosphatidylcholine Biosynthesis PC(22:6(4Z,7Z,10Z,13Z,16Z,19Z)/20:3(5Z,8Z,11Z)) (SMP14984); Phosphatidylcholine Biosynthesis PC(22:6(4Z,7Z,10Z,13Z,16Z,19Z)/20:3(8Z,11Z,14Z)) (SMP14985); Phosphatidylcholine Biosynthesis PC(22:6(4Z,7Z,10Z,13Z,16Z,19Z)/20:4(5Z,8Z,11Z,14Z)) (SMP14986); Phosphatidylcholine Biosynthesis PC(22:6(4Z,7Z,10Z,13Z,16Z,19Z)/20:4(8Z,11Z,14Z,17Z)) (SMP14987); Phosphatidylcholine Biosynthesis PC(22:6(4Z,7Z,10Z,13Z,16Z,19Z)/20:5(5Z,8Z,11Z,14Z,17Z)) (SMP14988); Phosphatidylcholine Biosynthesis PC(22:6(4Z,7Z,10Z,13Z,16Z,19Z)/22:0) (SMP14989); Phosphatidylcholine Biosynthesis PC(22:6(4Z,7Z,10Z,13Z,16Z,19Z)/22:1(13Z)) (SMP14990); Phosphatidylcholine Biosynthesis PC(22:6(4Z,7Z,10Z,13Z,16Z,19Z)/22:2(13Z,16Z)) (SMP14991); Phosphatidylcholine Biosynthesis PC(22:6(4Z,7Z,10Z,13Z,16Z,19Z)/22:4(7Z,10Z,13Z,16Z)) (SMP14992); Phosphatidylcholine Biosynthesis PC(22:6(4Z,7Z,10Z,13Z,16Z,19Z)/22:5(4Z,7Z,10Z,13Z,16Z)) (SMP14993); Phosphatidylcholine Biosynthesis PC(22:6(4Z,7Z,10Z,13Z,16Z,19Z)/22:5(7Z,10Z,13Z,16Z,19Z)) (SMP14994); Phosphatidylcholine Biosynthesis PC(22:6(4Z,7Z,10Z,13Z,16Z,19Z)/22:6(4Z,7Z,10Z,13Z,16Z,19Z)) (SMP14995); Phosphatidylcholine Biosynthesis PC(22:6(4Z,7Z,10Z,13Z,16Z,19Z)/24:0) (SMP14996); Phosphatidylcholine Biosynthesis PC(22:6(4Z,7Z,10Z,13Z,16Z,19Z)/24:1(15Z)) (SMP14997); Phosphatidylcholine Biosynthesis PC(24:0/14:0) (SMP14998); Phosphatidylcholine Biosynthesis PC(24:0/14:1(9Z)) (SMP14999); Phosphatidylcholine Biosynthesis PC(24:0/15:0) (SMP15000); Phosphatidylcholine Biosynthesis PC(24:0/16:0) (SMP15001); Phosphatidylcholine Biosynthesis PC(24:0/16:1(9Z)) (SMP15002); Phosphatidylcholine Biosynthesis PC(24:0/18:0) (SMP15003); Phosphatidylcholine Biosynthesis PC(24:0/18:1(11Z)) (SMP15004); Phosphatidylcholine Biosynthesis PC(24:0/18:1(9Z)) (SMP15005); Phosphatidylcholine Biosynthesis PC(24:0/18:2(9Z,12Z)) (SMP15006); Phosphatidylcholine Biosynthesis PC(24:0/18:3(6Z,9Z,12Z)) (SMP15007); Phosphatidylcholine Biosynthesis PC(24:0/18:3(9Z,12Z,15Z)) (SMP15008); Phosphatidylcholine Biosynthesis PC(24:0/18:4(6Z,9Z,12Z,15Z)) (SMP15009); Phosphatidylcholine Biosynthesis PC(24:0/20:0) (SMP15010); Phosphatidylcholine Biosynthesis PC(24:0/20:1(11Z)) (SMP15011); Phosphatidylcholine Biosynthesis PC(24:0/20:2(11Z,14Z)) (SMP15012); Phosphatidylcholine Biosynthesis PC(24:0/20:3(5Z,8Z,11Z)) (SMP15013); Phosphatidylcholine Biosynthesis PC(24:0/20:3(8Z,11Z,14Z)) (SMP15014); Phosphatidylcholine Biosynthesis PC(24:0/20:4(5Z,8Z,11Z,14Z)) (SMP15015); Phosphatidylcholine Biosynthesis PC(24:0/20:4(8Z,11Z,14Z,17Z)) (SMP15016); Phosphatidylcholine Biosynthesis PC(24:0/20:5(5Z,8Z,11Z,14Z,17Z)) (SMP15017); Phosphatidylcholine Biosynthesis PC(24:0/22:0) (SMP15018); Phosphatidylcholine Biosynthesis PC(24:0/22:1(13Z)) (SMP15019); Phosphatidylcholine Biosynthesis PC(24:0/22:2(13Z,16Z)) (SMP15020); Phosphatidylcholine Biosynthesis PC(24:0/22:4(7Z,10Z,13Z,16Z)) (SMP15021); Phosphatidylcholine Biosynthesis PC(24:0/22:5(4Z,7Z,10Z,13Z,16Z)) (SMP15022); Phosphatidylcholine Biosynthesis PC(24:0/22:5(7Z,10Z,13Z,16Z,19Z)) (SMP15023); Phosphatidylcholine Biosynthesis PC(24:0/22:6(4Z,7Z,10Z,13Z,16Z,19Z)) (SMP15024); Phosphatidylcholine Biosynthesis PC(24:0/24:0) (SMP15025); Phosphatidylcholine Biosynthesis PC(24:0/24:1(15Z)) (SMP15026); Phosphatidylcholine Biosynthesis PC(24:1(15Z)/14:0) (SMP15027); Phosphatidylcholine Biosynthesis PC(24:1(15Z)/14:1(9Z)) (SMP15028); Phosphatidylcholine Biosynthesis PC(24:1(15Z)/15:0) (SMP15029); Phosphatidylcholine Biosynthesis PC(24:1(15Z)/16:0) (SMP15030); Phosphatidylcholine Biosynthesis PC(24:1(15Z)/16:1(9Z)) (SMP15031); Phosphatidylcholine Biosynthesis PC(24:1(15Z)/18:0) (SMP15032); Phosphatidylcholine Biosynthesis PC(24:1(15Z)/18:1(11Z)) (SMP15033); Phosphatidylcholine Biosynthesis PC(24:1(15Z)/18:1(9Z)) (SMP15034); Phosphatidylcholine Biosynthesis PC(24:1(15Z)/18:2(9Z,12Z)) (SMP15035); Phosphatidylcholine Biosynthesis PC(24:1(15Z)/18:3(6Z,9Z,12Z)) (SMP15036)